One subsystem of Path2Models BMID000000141926, a genome-scale metabolic model of Mycobacterium sp. (strain KMS): 1 reaction and 1 gene.
The model assigns no subsystems; reactions are grouped by the KEGG pathway of their KEGG reaction, so a group may be only a fragment of its pathway. Arrows are two-way because the pipeline did not curate directions.

1. Penicillin hydrolase, EC 3.5.2.6
   H2O + penicillin ⇌ penicilloic acid  (intracellular)
   Genes: Mkms_2148

Subsystem: Penicillin and cephalosporin biosynthesis